M_xanthus_model_V5 (BondonMickael/M_xanthus-E_coli-Predation), a genome-scale metabolic model of an organism or community that the file does not name: subsystems with one or two reactions
The model file names no subsystems; reactions are grouped by the subsystem or pathway that their identifiers have in BiGG, VMH, KEGG or MetaCyc, so a group may be only a fragment of its pathway.

1. Isochorismate pyruvate-hydrolase, EC 3.3.2.1
   H2O + Isochorismate -> 2,3-Dihydroxy-2,3-dihydrobenzoate + Pyruvate  (cytosol)
   Genes: MXAN_3644 or MXAN_3644
2. 2,3-dihydro-2,3-dihydroxybenzoate:NAD+ oxidoreductase, EC 1.3.1.28
   2,3-Dihydroxy-2,3-dihydrobenzoate + NAD <-> 2,3-Dihydroxybenzoate + H+ + NADH  (cytosol)
   Genes: MXAN_3647
Subsystem: Biosynthesis of siderophore group nonribosomal peptides

1. FACOAL160(ISO), EC 6.2.1.3
   ATP + CoA + fa6 + H+ <-> AMP + fa6coa + PPi  (cytosol)
   Genes: MXAN_6374 and MXAN_3518 and MXAN_2536 and MXAN_1573 and MXAN_0225 and MXAN_7148 and MXAN_1528 and MXAN_0216 and MXAN_2959
2. acyl-CoA dehydrogenase (hexadecanoyl-CoA)
   H+ + (2E)-Hexadecenoyl-CoA + NADH -> NAD + Palmitoyl-CoA  (cytosol)
   Genes: MXAN_3795 and MXAN_5921 and MXAN_3797
Subsystem: Lipids

1. L-allo-threonine dehydrogenase
   NADP + L-Allothreonine <-> L-2-Amino-acetoacetate + H+ + NADPH  (cytosol)
   Genes: MXAN_6869
Subsystem: Threonine and Lysine Metabolism

1. D-arabinose-5-phosphate aldose-ketose-isomerase [c], EC 5.3.1.13
   D-Arabinose5-phosphate <-> D-Ribulose5-phosphate  (cytosol)
   Genes: MXAN_5923
Subsystem: superpathway of (Kdo)2-lipid A biosynthesis

1. diphosphate phosphohydrolase [c], EC 3.6.1.1
   H2O + PPi -> H+ + 2 Phosphate  (cytosol)
   Genes: MXAN_0862 and MXAN_2473 and MXAN_5577
Subsystem: (aminomethyl)phosphonate degradation

1. 2-Methyl-3-oxopropanoate:NAD+ oxidoreductase (CoA-propanoylating), EC 1.2.1.27
   3-Oxo-2-methylpropanoate + CoA + NAD <-> CO2 + NADH + Propionyl-CoA  (cytosol)
   Genes: MXAN_0121
Subsystem: Valine, leucine, and isoleucine metabolism

1. L-Serine hydro-lyase (adding homocysteine), EC 4.2.1.22
   Homocysteine + L-Serine -> Cystathionine + H2O  (cytosol)
   Genes: MXAN_2041 and MXAN_4171
2. L-methionine:thioredoxin-disulfide S-oxidoreductase [L-methionine (R)-S-oxide-forming] [c], EC 1.8.4.14
   H2O + L-Methionine + trdox <-> L-Methionine (R)-S-oxide + trdrd  (cytosol)
   Genes: MXAN_3336
Subsystem: Methionine Metabolism

1. copper transport out via proton antiport
   Cu2+ [cytosol] + H+ [extracellular space] -> Cu2+ [extracellular space] + H+ [cytosol]
   Genes: MXAN_0988
Subsystem: Transport, Outer Membrane

1. H2Ot5
   H2O [extracellular space] <-> H2O [cytosol]
   Genes: MXAN_5956 and MXAN_5069
Subsystem: Transport, Nuclear

1. dihydroorotic acid (menaquinone-8), EC 1.3.3.1
   S-Dihydroorotate + Menaquinone 8 -> Menaquinol 8 + Orotate  (cytosol)
   Genes: MXAN_3028
2. guanylate kinase (GMP:dATP)
   dATP + GMP + H+ <-> dADP + GDP  (cytosol)
   Genes: MXAN_4705
Subsystem: Purine and Pyrimidine Biosynthesis

1. lauroyl-CoA hydrolase [c], EC 3.1.2.2
   Lauroyl-CoA + H2O <-> CoA + ddca + H+  (cytosol)
   Genes: MXAN_3828
Subsystem: sporopollenin precursors biosynthesis

1. ATP:L-selenomethione S-adenosyltransferase [c], EC 2.5.1.6
   ATP + H2O + Selenomethionine -> Phosphate + PPi + Se-Adenosylselenomethionine  (cytosol)
   Genes: MXAN_6517
Subsystem: Selenoamino acid metabolism

1. UDP-N-acetyl-D-mannosamine:N-acetyl-beta-D-glucosaminyldiphosphoundecaprenol beta-1,4-N-acetylmannosaminyltransferase [c], EC 2.4.1.187
   UDP-N-acetyl-D-mannosamine + Undecaprenyl diphospho N-acetyl-glucosamine <-> N-Acetyl-beta-D-mannosaminyl-1,4-N-acetyl-D- glucosaminyldiphosphoundecaprenol + H+ + UDP  (cytosol)
   Genes: MXAN_7451
Subsystem: poly(ribitol phosphate) wall teichoic acid biosynthesis I (B. subtilis)

1. (5-Glutamyl)-peptide:amino-acid 5-glutamyltransferase, EC 2.3.2.2
   L-3-Cyanoalanine + L-Glutamate <-> gamma-Glutamyl-beta-cyanoalanine + H2O  (cytosol)
   Genes: MXAN_1383
Subsystem: Cyanoamino acid metabolism

1. Estrone 3-sulfate sulfohydrolase, EC 3.1.6.1, 3.1.6.2
   Estrone 3-sulfate + H2O <-> Estrone + H+ + Sulfate  (cytosol)
   Genes: MXAN_1185 and MXAN_6507 and MXAN_4521 and MXAN_3428
Subsystem: Steroid hormone biosynthesis

1. L-Aspartate-4-semialdehyde hydro-lyase (adding pyruvate and cyclizing) [c], EC 4.2.1.52
   L-Aspartate4-semialdehyde + Pyruvate -> Dihydrodipicolinate + 2 H2O + H+  (cytosol)
   Genes: MXAN_5928
Subsystem: L-lysine biosynthesis I

1. trans-hexaprenyltranstransferase, EC 2.5.1.-, 2.5.1.30
   all-trans-Hexaprenyl diphosphate + Isopentenyldiphosphate -> H+ + all-trans-Heptaprenyl diphosphate + PPi  (cytosol)
   Genes: MXAN_3678
Subsystem: Teichoic acid biosynthesis

1. acyl-CoA:sn-glycerol-3-phosphate 1-O-acyltransferase [c], EC 2.3.1.15
   Glycerol-3-phosphate + strcoa <-> 1-octadecanoyl-sn-glycerol 3-phosphate + CoA  (cytosol)
   Genes: MXAN_3288
Subsystem: superpathway of phospholipid biosynthesis I (bacteria)

1. Sedoheptulose 1,7-bisphosphate D-glyceraldehyde-3-phosphate-lyase, EC 4.1.2.13, 4.1.2.-
   Sedoheptulose 1,7-bisphosphate <-> Glycerone-phosphate + D-Erythrose4-phosphate  (cytosol)
   Genes: MXAN_3743
2. D-Fructose 6-phosphate:D-glyceraldehyde-3-phosphate glycolaldehyde transferase [c], EC 2.2.1.1
   D-fructose-6-phosphate + Glyceraldehyde3-phosphate <-> D-Erythrose4-phosphate + D-Xylulose5-phosphate  (cytosol)
   Genes: MXAN_7358
Subsystem: Carbon fixation in photosynthetic organisms

1. Undecaprenyl-diphospho-N-acetylmuramoyl-(N-acetylglucosamine)-, EC 6.3.1.2
   ATP + NH3 + Undecaprenyl-diphospho-N-acetylmuramoyl-(N-acetylglucosamine)-L-alanyl-D-glutamyl-L-lysyl-D-alanyl-D-alanine -> ADP + H+ + Phosphate + Undecaprenyl-diphospho-N-acetylmuramoyl-(N-acetylglucosamine)-L-alanyl-D-glutaminyl-L-lysyl-D-alanyl-D-alanine  (cytosol)
   Genes: MXAN_0912
Subsystem: Peptidoglycan Metabolism

1. murein D,D-carboxypeptidase (murein5p4p) (periplasm), EC 3.4.16.4
   H2O + two linked disacharide pentapeptide and tetrapeptide murein units (uncrosslinked, middle of chain) <-> D-Alanine + two linked disacharide tetrapeptide murein units (uncrosslinked, middle of chain)  (cytosol)
   Genes: MXAN_1070 and MXAN_3130
2. murein D,D-carboxypeptidase (murein5px4p) (periplasm), EC 3.4.16.4
   H2O + two disacharide linked murein units, pentapeptide crosslinked tetrapeptide (A2pm->D-ala) (middle of chain) <-> D-Alanine + two disacharide linked murein units, tetrapeptide corsslinked tetrapeptide (A2pm->D-ala) (middle of chain)  (cytosol)
   Genes: MXAN_1070 and MXAN_3130
Subsystem: Murein Biosynthesis

1. Superoxide:superoxide oxidoreductase, EC 1.15.1.1
   H2O2 + O2 -> 2 H+ + 2 O2-  (cytosol)
   Genes: MXAN_4826 or MXAN_5862 or MXAN_5862
Subsystem: superoxide radicals degradation

1. Choline sulfate sulfohydrolase, EC 3.1.6.6
   Choline sulfate + H2O -> Choline + H+ + Sulfate  (cytosol)
   Genes: MXAN_2731
Subsystem: choline-O-sulfate degradation

1. Butanoyl-CoA:acetate CoA-transferase, EC 2.8.3.8
   Acetate + Butyryl-CoA <-> Acetyl-CoA + Butyrate  (cytosol)
   Genes: MXAN_3790
2. Acetoacetate:CoA ligase (AMP-forming), EC 6.2.1.16
   Acetoacetate + ATP + CoA <-> Acetoacetyl-CoA + AMP + PPi  (cytosol)
   Genes: MXAN_6374 and MXAN_3518 and MXAN_2536 and MXAN_1573 and MXAN_0225 and MXAN_7148 and MXAN_1528 and MXAN_0216 and MXAN_2959
Subsystem: Butanoate metabolism

1. fumarate reductase, EC 1.3.99.1
   Fumarate + Menaquinol 8 <-> Menaquinone 8 + Succinate  (cytosol)
   Genes: (MXAN_1072 and MXAN_5224 and MXAN_5222 and MXAN_3539 and MXAN_3540) or MXAN_5224
2. fumarate reductase, EC 1.3.99.1
   2-Demethylmenaquinol 8 + Fumarate <-> 2-Demethylmenaquinone 8 + Succinate  (cytosol)
   Genes: (MXAN_1072 and MXAN_5224 and MXAN_5222 and MXAN_3539 and MXAN_3540) or MXAN_5224
Subsystem: Citric Acid Cycle

1. polyphosphate kinase, EC 2.7.4.1
   ATP + Phosphate <-> ADP + PPi  (cytosol)
   Genes: MXAN_0056
2. polyphosphate kinase [c], EC 2.7.4.1
   ATP + H+ + PPi <-> ADP + Triphosphate  (cytosol)
   Genes: MXAN_0056
Subsystem: Respiration

1. NADH dehydrogenase (ubiquinone-8 & 3.5 protons), EC 1.6.5.3
   4.5 H+ [cytosol] + NADH [cytosol] + Ubiquinone-8 [cytosol] -> 3.5 H+ [extracellular space] + NAD [cytosol] + Ubiquinol-8 [cytosol]
   Genes: MXAN_2730 and MXAN_1082 and MXAN_1081 and MXAN_1084 and MXAN_1080 and MXAN_2733 and MXAN_2726 and MXAN_1085 and MXAN_2727 and MXAN_2734 and MXAN_1083 and MXAN_2729 and MXAN_2728 and MXAN_1086
Subsystem: Oxidoreduction of electron transfer metabolites

1. Farnesyl diphosphate:Isopentenyl diphosphate farnesyl cistransferase [c], EC 2.5.1.-
   Farnesyldiphosphate + Isopentenyldiphosphate -> H+ + PPi + trans,trans,cis-Geranylgeranyl diphosphate  (cytosol)
   Genes: MXAN_2555
Subsystem: rubber biosynthesis

1. heptosyltransferase II (LPS core synthesis), EC 2.-.-.-
   ADP-L-glycero-D-manno-heptose + heptosyl-kdo2-lipidA <-> ADP + H+ + heptosyl-heptosyl-kdo2-lipidA  (cytosol)
   Genes: MXAN_4707 or MXAN_4707
Subsystem: Lipid A-core biosynthesis (E. coli K-12)

1. Phosphoenolpyruvate:glycerone phosphotransferase, EC 2.7.1.121
   Glycerone + Phosphoenolpyruvate <-> Glycerone-phosphate + Pyruvate  (cytosol)
   Genes: MXAN_6531
Subsystem: glycerol degradation V

1. S-(hydroxymethyl)glutathione:NADP+ oxidoreductase, EC 1.1.1.284
   S-(Hydroxymethyl)glutathione + NADP <-> S-Formylglutathione + H+ + NADPH  (cytosol)
   Genes: MXAN_7094
Subsystem: formaldehyde oxidation II (glutathione-dependent)

1. rxn11040, EC 1.1.1.44, 1.1.1.343
   6-Phospho-D-gluconate + NAD -> CO2 + NADH + D-Ribulose5-phosphate  (cytosol)
   Genes: MXAN_0951
Subsystem: heterolactic fermentation

1. 3-hydroxy-3-(4-methylpent-3-en-1-yl)glutaryl-CoA acetate-lyase (7-methyl-3-oxooct-6-enoyl-CoA-forming) [c], EC 4.1.3.26, 4.1.3.4
   3-Hydroxy-3-(4-methylpent-3-en-1-yl)glutaryl-CoA <-> 7-Methyl-3-oxo-6-octenoyl-CoA + Acetate  (cytosol)
   Genes: MXAN_3753
2. Geranoyl-CoA:carbon-dioxide ligase (ADP-forming), EC 6.4.1.5
   Geranoyl-CoA + ATP + H2CO3 -> Isohexenyl-glutaconyl-CoA + ADP + H+ + Phosphate  (cytosol)
   Genes: MXAN_0615
Subsystem: Geraniol degradation

1. S-adenosyl-L-methionine:uroporphyrinogen-III C-methyltransferase, EC 2.1.1.107
   S-Adenosyl-L-methionine + UroporphyrinogenIII <-> Precorrin 1 + S-Adenosyl-homocysteine + H+  (cytosol)
   Genes: MXAN_2338
2. S-adenosyl-L-methionine:precorrin-1 C-methyltransferase, EC 2.1.1.107
   Precorrin 1 + S-Adenosyl-L-methionine <-> S-Adenosyl-homocysteine + Precorrin 2  (cytosol)
   Genes: MXAN_2338
Subsystem: adenosylcobalamin biosynthesis II (aerobic)

1. alanine racemase [c], EC 5.1.1.1
   L-Alanine <-> D-Alanine  (cytosol)
   Genes: MXAN_7160
2. D-AlanineD-Alanine ligase (ADP-forming), EC 6.3.2.4
   2 D-Alanine + ATP <-> ADP + Ala-Ala + H+ + Phosphate  (cytosol)
   Genes: MXAN_5601 and MXAN_5741
Subsystem: D-Alanine metabolism

1. D-lactate dehydrogenase, EC 1.1.-.-, 1.1.5.-, 1.1.2.4
   D-Lactate + Ubiquinone-8 -> Pyruvate + Ubiquinol-8  (cytosol)
   Genes: MXAN_7165
Subsystem: superpathway of methylglyoxal degradation

1. Inorganic phosphate transporter [c], EC 2.A.20.-.-
   H+ [cytosol] + Phosphate [cytosol] -> H+ [extracellular space] + Phosphate [extracellular space]
   Genes: MXAN_2280
2. GLUt2
   L-Glutamate [extracellular space] + H+ [extracellular space] <-> L-Glutamate [cytosol] + H+ [cytosol]
   Genes: MXAN_2403
Subsystem: Transport, Mitochondrial

1. dihydronicotinamide adenine dinucleotide-coenzyme Q reductase [c], EC 1.6.5.9, 1.6.5.2, 1.6.5.3
   H+ + NADH + Ubiquinone-8 -> NAD + Ubiquinol-8  (cytosol)
   Genes: (MXAN_1442 and MXAN_0385) or MXAN_4429 or MXAN_0845 or MXAN_3170
2. fumarate reductase complex (i.e. FRD, involved in anaerobic respiration, repressed in aerobic respiration) [c], EC 1.3.99.1, 1.3.5.1
   Ubiquinone-8 + Succinate <-> Fumarate + Ubiquinol-8  (cytosol)
   Genes: (MXAN_5225 and MXAN_1072 and MXAN_5224 and MXAN_5222 and MXAN_3539 and MXAN_3540) or (MXAN_5222 and MXAN_5224)
Subsystem: aerobic respiration I (cytochrome c)

1. D-Ala-D-Ala dipeptidase, EC 3.4.17.14, 3.4.13.22
   Ala-Ala + H2O <-> 2 D-Alanine  (cytosol)
   Genes: MXAN_6416
Subsystem: vancomycin resistance I

1. Stearoyl-CoA hydrolase [c], EC 3.1.2.2
   H2O + strcoa <-> CoA + H+ + ocdca  (cytosol)
   Genes: MXAN_3828
Subsystem: Biosynthesis of unsaturated fatty acids

1. geranylgeranyl-diphosphate:isopentenyl-diphosphate transtransferase [c], EC 2.5.1.81
   Geranylgeranyl diphosphate + Isopentenyldiphosphate -> H+ + pendp + PPi  (cytosol)
   Genes: MXAN_3678
Subsystem: ophiobolin F biosynthesis

1. UDP-N-acetyl-D-glucosamine:undecaprenyl-phosphate N-acetyl-D-glucosamine phosphotransferase [c], EC 2.7.8.33
   UDP-N-acetylglucosamine + Undecaprenylphosphate <-> UMP + Undecaprenyl diphospho N-acetyl-glucosamine  (cytosol)
   Genes: MXAN_2319 or MXAN_1043
Subsystem: enterobacterial common antigen biosynthesis

1. trans-2-hexenoyl-CoA  reductase (NAD+) [c], EC 1.3.1.44
   H+ + (2E)-Hexenoyl-CoA + NADH -> Hexanoyl-CoA + NAD  (cytosol)
   Genes: MXAN_3795 and MXAN_5921 and MXAN_3797
Subsystem: pyruvate fermentation to hexanol (engineered)

1. acyl-coenzyme A ligase [c], EC 6.2.1.3
   ATP + CoA + ocdca -> AMP + PPi + strcoa  (cytosol)
   Genes: MXAN_6374 and MXAN_3518 and MXAN_2536 and MXAN_1573 and MXAN_0225 and MXAN_7148 and MXAN_1528 and MXAN_0216 and MXAN_2959
2. acyl-coenzyme A ligase [c], EC 6.2.1.3
   ATP + CoA + Myristic acid <-> AMP + PPi + Myristoyl-CoA  (cytosol)
   Genes: MXAN_6374 and MXAN_3518 and MXAN_2536 and MXAN_1573 and MXAN_0225 and MXAN_7148 and MXAN_1528 and MXAN_0216 and MXAN_2959
Subsystem: long-chain fatty acid activation

1. O-Succinyl-L-homoserine succinate-lyase (adding cysteine), EC 2.5.1.48
   Cystathionine + H+ + Succinate <-> L-Cysteine + O-Succinyl-L-homoserine  (cytosol)
   Genes: MXAN_0970
Subsystem: Methionine and cysteine metabolism

1. Succinate:(acceptor) oxidoreductase, EC 1.3.99.1
   FAD + H+ + Succinate <-> FADH2 + Fumarate  (cytosol)
   Genes: (MXAN_1072 and MXAN_5224 and MXAN_5222 and MXAN_3539 and MXAN_3540) or MXAN_5224
Subsystem: Carbon fixation pathways in prokaryotes

1. (R,R)-tartrate carboxy-lyase (D-glycerate-forming) [c], EC 4.1.1.73
   H+ + Tartrate -> CO2 + Glycerate  (cytosol)
   Genes: MXAN_0925
Subsystem: Carbohydrates and related molecules

1. UDPglucose:D-glucose-6-phosphate 1-alpha-D-glucosyltransferase, EC 2.4.1.15
   D-glucose-6-phosphate + UDP-glucose <-> H+ + Trehalose 6-phosphate + UDP  (cytosol)
   Genes: MXAN_1192
Subsystem: trehalose biosynthesis I

1. adenylate kinase (Inorganic triphosphate)
   AMP + Triphosphate <-> ADP + H+ + PPi  (cytosol)
   Genes: MXAN_3320
Subsystem: Nucleotide Metabolism

1. arsenite transporter via uniport
   Arsenite [cytosol] <-> Arsenite [extracellular space]
   Genes: MXAN_3834
Subsystem: arsenic detoxification (mammals)

1. 4-Nitrophenyl phosphate phosphohydrolase, EC 3.1.3.2, 3.1.3.1, 3.1.3.41
   4-Nitrophenyl phosphate + H2O -> PNP + Phosphate  (cytosol)
   Genes: MXAN_4457 and MXAN_1389
Subsystem: Aminobenzoate degradation

1. (S)-dihydroorotate:quinone oxidoreductase [c], EC 1.3.3.1, 1.3.5.2
   S-Dihydroorotate + Ubiquinone-8 -> Orotate + Ubiquinol-8  (cytosol)
   Genes: MXAN_3028
Subsystem: superpathway of histidine, purine, and pyrimidine biosynthesis

1. acyl-[acyl-carrier-protein] synthetase  (n-C10:0), EC 6.2.1.20
   ACP + ATP + Decanoate <-> AMP + Decanoyl-ACP + PPi  (cytosol)
   Genes: MXAN_3949 and MXAN_3894 and MXAN_6392 and MXAN_4769 and MXAN_6637
Subsystem: 9-decynoate biosynthesis

1. hydrogen peroxide reductase (thioredoxin), EC 1.11.1.-
   H2O2 + trdrd -> 2 H2O + trdox  (cytosol)
   Genes: MXAN_6624
Subsystem: Cofactor and Prosthetic Group Metabolism

1. L-alanyl-gamma-glutamate epimerase, EC 5.1.1.-, 5.1.1.20
   L-alanine-D-glutamate <-> L-alanine-L-glutamate  (cytosol)
   Genes: MXAN_0313
Subsystem: muropeptide degradation

1. ATP:Sedoheptulose 7-phosphate 1-phosphotransferase, EC 2.7.1.11
   ATP + Sedoheptulose7-phosphate -> ADP + H+ + Sedoheptulose 1,7-bisphosphate  (cytosol)
   Genes: MXAN_4016 and MXAN_2372
Subsystem: sedoheptulose bisphosphate bypass

1. S-adenosyl-L-methionine:(E)-prop-1-ene-1,2,3-tricarboxylate 2'-O-methyltransferase [c], EC 2.1.1.144
   trans-Aconitate + S-Adenosyl-L-methionine <-> (E)-3-(Methoxycarbonyl)pent-2-enedioate + S-Adenosyl-homocysteine  (cytosol)
   Genes: MXAN_6659
Subsystem: Alternate Carbon

1. D-glucose-6-phosphate:NADP+ 1-oxidoreductase [c], EC 1.1.1.363, 1.1.1.49
   D-glucose-6-phosphate + NADP -> 6-phospho-D-glucono-1-5-lactone + H+ + NADPH  (cytosol)
   Genes: MXAN_0953
Subsystem: pentose phosphate pathway (oxidative branch) I

1. fatty-acid--CoA ligase (octadecenoate)
   ATP + CoA + H+ + octadecenoate -> AMP + Octadecenoyl-CoA + PPi  (cytosol)
   Genes: MXAN_6374 and MXAN_3518 and MXAN_2536 and MXAN_1573 and MXAN_0225 and MXAN_7148 and MXAN_1528 and MXAN_0216 and MXAN_2959
Subsystem: Fatty acid activation

1. L-2-amino-3-oxobutanoate decarboxylation (spontaneous)
   L-2-Amino-acetoacetate + H+ -> Aminoacetone + CO2  (cytosol)
   Genes: MXAN_6869
Subsystem: aminopropanol phosphate biosynthesis II

1. Nucleoside triphosphate pyrophosphorylase (dttp), EC 3.6.1.-
   TTP + H2O <-> dTMP + 2 H+ + PPi  (cytosol)
   Genes: MXAN_4741
2. ATP aminohydrolase, EC 3.5.4.18
   ATP + H2O + 2 H+ -> ITP + NH3  (cytosol)
Subsystem: Nucleotide Salvage Pathway

1. Ferrocytochrome-c:hydrogen-peroxide oxidoreductase, EC 1.11.1.5
   2 Cytochrome c2+ + H2O2 + 2 H+ <-> 2 Cytochrome c3+ + 2 H2O  (cytosol)
   Genes: MXAN_5801 and MXAN_5562
Subsystem: ROS Detoxification

1. Palmitoyl-CoA:L-serine C-palmitoyltransferase (decarboxylating), EC 2.3.1.50
   H+ + Palmitoyl-CoA + L-Serine <-> 3-Dehydrosphinganine + CO2 + CoA  (cytosol)
   Genes: MXAN_3748
Subsystem: Sphingolipid metabolism

1. thiazole synthase, EC 2.8.1.10
   Thiocarboxyadenylated-ThiS-Proteins + 1-deoxy-D-xylulose5-phosphate + Iminoglycine -> 2-[(2R,5Z)-2-Carboxy-4-methylthiazol-5(2H)-ylidene]ethyl phosphate + Thi-S + 2 H2O + H+  (cytosol)
   Genes: MXAN_3268 or MXAN_3268
2. ATP:[ThiS] adenylyltransferase, EC 2.7.7.73
   Thi-S + ATP + H+ -> Adenylated-ThiS-Proteins + PPi  (cytosol)
   Genes: MXAN_1499
Subsystem: thiazole biosynthesis II (aerobic bacteria)

1. molybdenum cofactor cytidylyltransferase [c], EC 2.7.7.76
   Molybdoenzyme molybdenum cofactor + CTP + H+ <-> Mast cell degranulating peptide + PPi  (cytosol)
   Genes: MXAN_6110
Subsystem: cytidylyl molybdenum cofactor biosynthesis

1. pyruvate:NAD+ 2-oxidoreductase (CoA-acetylating), EC 2.3.1.12, 1.2.4.1, 1.2.1.-, 1.8.1.4
   CoA + NAD + Pyruvate -> Acetyl-CoA + CO2 + NADH  (cytosol)
   Genes: MXAN_4219 and MXAN_2668 and MXAN_2667 and MXAN_1924 and MXAN_2666
Subsystem: pyruvate fermentation to acetate and lactate I

1. S-methyl-5'-thioadenosine amidohydrolase [c], EC 3.5.4.31
   5-Methylthioadenosine + H2O + H+ <-> 5'-S-Methyl-5'-thioinosine + NH3  (cytosol)
   Genes: MXAN_5705 or MXAN_5705
Subsystem: S-methyl-5'-thioadenosine degradation III

1. F(1)-ATPase [c], EC 3.6.3.14, 7.1.2.2
   ADP [cytosol] + 4 H+ [extracellular space] + Phosphate [cytosol] <-> ATP [cytosol] + H2O [cytosol] + 3 H+ [cytosol]
   Genes: MXAN_0403 and MXAN_0402 and MXAN_7028 and MXAN_0401 and MXAN_7026 and MXAN_6925 and MXAN_0404 and MXAN_6921 and MXAN_6923
Subsystem: ATP biosynthesis

1. thiamin phosphate synthase, EC 2.5.1.3
   2-[(2R,5Z)-2-Carboxy-4-methylthiazol-5(2H)-ylidene]ethyl phosphate + 4-Amino-2-methyl-5-diphosphomethylpyrimidine + H+ -> CO2 + PPi + Thiamine phosphate  (cytosol)
   Genes: MXAN_5087
Subsystem: thiamine diphosphate biosynthesis I (E. coli)

1. [c]
   Molybdoenzyme molybdenum cofactor + Molybdopterin + H+ <-> bis(molybdenum cofactor) + H2O  (cytosol)
   Genes: MXAN_7412
2. [c], EC 2.7.7.77
   bis(molybdenum cofactor) + 2 GTP <-> Mo(Dtpp-mGDP)2 + 2 PPi  (cytosol)
   Genes: MXAN_7412
Subsystem: bis(guanylyl molybdenum cofactor) biosynthesis

1. L-lysine:8-amino-7-oxononanoate aminotransferase, EC 2.6.1.105
   8-Amino-7-oxononanoate + L-Lysine <-> Allysine + 7-8-Diaminononanoate  (cytosol)
   Genes: MXAN_0318
Subsystem: biotin biosynthesis II

1. MobA [c], EC 2.7.7.77
   Molybdoenzyme molybdenum cofactor + GTP <-> MGD + PPi  (cytosol)
   Genes: MXAN_7412
Subsystem: guanylyl molybdenum cofactor biosynthesis

1. adenylyl-sulfate reductase (thioredoxin) [c], EC 1.8.4.10
   Red-Thioredoxin + APS + H+ -> Ox-Thioredoxin + AMP + Sulfite  (cytosol)
   Genes: MXAN_2340
Subsystem: assimilatory sulfate reduction III

1. octanoyl:GcvH transferase, EC 2.3.1.181
   Gcv-H + Octanoyl-ACP <-> ACP + Octanoylated-Gcv-H + H+  (cytosol)
   Genes: MXAN_4215
Subsystem: lipoate biosynthesis and incorporation III (Bacillus)

1. RXN-3443, EC 1.2.1.3
   Glyceraldehyde3-phosphate + H2O + NAD -> 3-Phosphoglycerate + 2 H+ + NADH  (cytosol)
   Genes: MXAN_0625 and MXAN_6986 and MXAN_2841 and MXAN_7391 and MXAN_5040 and MXAN_0626 and MXAN_2844
Subsystem: Entner-Doudoroff pathway III (semi-phosphorylative)

1. NADPH-thioredoxin reductase [c], EC 1.8.1.9
   Red-Thioredoxin + H+ + NADP -> Ox-Thioredoxin + NADPH  (cytosol)
   Genes: MXAN_0444 and MXAN_7357 and MXAN_1954
Subsystem: thioredoxin pathway

1. maltodextrin phosphorylase [c], EC 2.4.1.1
   Maltotetraose + Phosphate <-> Glucose-1-phosphate + Amylotriose  (cytosol)
   Genes: MXAN_5831
Subsystem: glycogen degradation I

1. O2 transport via diffusion
   O2 [extracellular space] -> O2 [cytosol]
Subsystem: Transport, Endoplasmic Reticular

1. Glycine oxidase
   Glyoxalate + NH3 -> H2O + Iminoglycine  (cytosol)
Subsystem: Cofactor biosynthesis: Thiamine (B1)

1. Fe2+:NAD+ oxidoreductase, EC 1.16.1.7
   2 fe3 + NADH -> 2 Fe2+ + H+ + NAD  (cytosol)
Subsystem: iron reduction and absorption

1. 4-hydroxybenzaldehyde:NAD+ oxidoreductase, EC 1.2.1.64, 1.2.1.28
   p-Hydroxybenzaldehyde + H2O + NAD -> 4-Hydroxybenzoate + 2 H+ + NADH  (cytosol)
Subsystem: Toluene degradation

1. 4-hydroxy-benzyl-alcohol dehydrogenase
   4-Hydroxy-benzylalcohol + NAD -> p-Hydroxybenzaldehyde + H+ + NADH  (cytosol)
Subsystem: Cofactor and Prosthetic Group Biosynthesis, Thiamine Metabolism

1. [3-methyl-2-oxobutanoate:NAD+ oxidoreductase (CoA-mehtylpropanoylating)], EC 1.2.1.25
   NAD + CoA + 3-Methyl-2-oxobutanoate <-> NADH + CO2 + Isobutyryl-CoA  (cytosol)
   Genes: MXAN_4219 and MXAN_4564 and MAXN_4565
Subsystem: L-valine degradation I

1. Hexadecanoate transport via facilitated irreversible diffusion (extracellular to periplasm)
   Palmitate [extracellular space] <-> Palmitate [cytosol]
   Genes: MXAN_7040
Subsystem: Transport, Peroxisomal